Organism: Saccharomyces cerevisiae
Category: Metabolite Pathway / Metabolic

## Description
The biosynthesis of cardiolipin (CL) begins in the endoplasmic reticulum. Glycerone phosphate interacts with an NADPH resulting in the release of NADP and glycerol 3-phosphate. Glycerol 3-phosphate reacts with glycerol-3-phosphate O-acyltransferase resulting in the release of 1-acyl-sn-glycerol 3-phosphate (lysophosphatidic acid or LysoPA). The resulting compound reacts with an acyl-CoA via lysophosphatidate acyltransferase, resulting in the release of a phosphatidic acid (PA or 1,2-diacyl-sn-glycerol 3-phosphate). Phosphatidic acid is transported to the mitochondrial outer membrane. Once in, it gets transported into the mitochondrial inner membrane. The phosphatidic acid reacts with cytidine triphosphate through a phosphatidate cytidyltransferase resulting in the release of a CDP-diacylglycerol (CDP-DG). The resulting compound reacts with a glycerol 3-phosphate through a CDP-diacylglycerol-glycerol-3-phosphate 3-phosphatidyltransferase resulting in the release of cytidine monophosphate and phosphatidylglycerophosphate (PGP). PGP reacts with phosphatidylglycerophosphatase GEP4 resulting in the release of phosphatidylglycerol (PG). PG reacts with a CDP-DG through a cardiolipin synthase resulting in the release of CL and cytidine monophosphate. Cardiolipin remodelling begins with the removal of an acyl chain to form 1-monolysocardiolipin (1-MLCL) via the lipase Cld1p. This is followed by the enzyme Taz1p transferring an acyl chain from a phospholipid (e.g. phosphatidylcholine) to reform cardiolipin.

## Reactions and transport
1. Hydrogen Ion + Glycerone phosphate + NADPH => NADP + Glycerol 3-phosphate
2. (2E)-Hexadecenoyl-CoA + Glycerol 3-phosphate => Coenzyme A + 1-palmitoylglycerol 3-phosphate; enzyme: Glycerol-3-phosphate O-acyltransferase (GPT2, SCT1)
3. Palmityl-CoA + 1-palmitoylglycerol 3-phosphate => Coenzyme A + PA(10:0/14:1(9Z)); enzyme: oleoyl-CoA: lysophosphatidate acyltransferase (LOA1, ALE1, TGL4, SLC1, TGL5)
4. Transport: PA(10:0/14:1(9Z)) [Endoplasmic Reticulum] => PA(10:0/14:1(9Z)) [Mitochondrial Outer Membrane]; transporter: ERMES COMPLEX (MMM1, MDM12, MDM10, MDM34)
5. Transport: PA(10:0/14:1(9Z)) [Mitochondrial Outer Membrane] => PA(10:0/14:1(9Z)) [Inner Membrane]; transporter: Ups1/Mdm35p heterodimer (UPS1, MDM35)
6. Cytidine triphosphate + PA(10:0/14:1(9Z)) + Hydrogen Ion => CDP-DG(10:0/14:1(9Z)) + Pyrophosphate; enzyme: Phosphatidate cytidylyltransferase (CDS1, TAM41); EC 2.7.7.41
7. CDP-DG(10:0/14:1(9Z)) + Glycerol 3-phosphate => Cytidine monophosphate + PGP(16:0/16:0) + Hydrogen Ion; enzyme: CDP-diacylglycerol--glycerol-3-phosphate 3-phosphatidyltransferase (PGS1); EC 2.7.8.5
8. Water + PGP(16:0/16:0) => PG(16:0/16:0) + Phosphate; enzyme: Phosphatidylglycerophosphatase GEP4, mitochondrial (GEP4); EC 3.1.3.27
9. PG(16:0/16:0) + CDP-DG(18:1(9Z)/20:0) => Cytidine monophosphate + CL(10:0/14:1(9Z)/18:1(9Z)/20:0) + Hydrogen Ion; enzyme: Cardiolipin synthase (CMP-forming) (CRD1); EC 2.7.8.41
10. CL(10:0/14:1(9Z)/18:1(9Z)/20:0) => CL(10:0/14:1(9Z)/18:1(9Z)/20:0) (the change is not specified)
11. CL(10:0/14:1(9Z)/18:1(9Z)/20:0) => 1-MLCL(0:0/10:0/14:1(9Z)/18:1(9Z)); enzyme: lipase Cldp1 (CENPK1137D_3078)
12. 1-MLCL(0:0/10:0/14:1(9Z)/18:1(9Z)) => 2-MLCL(10:0/14:1(9Z)/18:1(9Z)/0:0)
13. 2-MLCL(10:0/14:1(9Z)/18:1(9Z)/0:0) => 2-MLCL(10:0/14:1(9Z)/18:1(9Z)/0:0) (the change is not specified)
14. 2-MLCL(10:0/14:1(9Z)/18:1(9Z)/0:0) => CL(10:0/14:1(9Z)/18:1(9Z)/20:0); enzyme: transacylase Taz1p (CENPK1137D_1833)

## Proteins
Glycerol-3-phosphate O-acyltransferase 2 (GPT2, P36148); Glycerol-3-phosphate O-acyltransferase 1 (SCT1, P32784); acyl-CoA:lyso-phospholipid acyltransferase (ALE1, Q08548); Probable 1-acyl-sn-glycerol-3-phosphate acyltransferase (SLC1, P33333); Lipase 4 (TGL4, P36165); Lysophosphatidic acid:oleoyl-CoA acyltransferase 1 (LOA1, Q06508); Lipase 5 (TGL5, Q12043); CDP-diacylglycerol--glycerol-3-phosphate 3-phosphatidyltransferase (PGS1, P25578); Phosphatidate cytidylyltransferase, mitochondrial (TAM41, P53230); Phosphatidylglycerophosphatase GEP4, mitochondrial (GEP4, P38812); Protein UPS1, mitochondrial (UPS1, Q05776); Mitochondrial distribution and morphology protein 34 (MDM34, P53083); Phosphatidate cytidylyltransferase (CDS1, P38221); Mitochondrial distribution and morphology protein 35 (MDM35, O60200); Maintenance of mitochondrial morphology protein 1 (MMM1, P41800); Mitochondrial distribution and morphology protein 10 (MDM10, P18409); Mitochondrial distribution and morphology protein 12 (MDM12, Q92328); Cardiolipin synthase (CMP-forming) (CRD1, Q07560); lipase Cldp1 (CENPK1137D_3078, N1P9W4); transacylase Taz1p (CENPK1137D_1833, N1NWI7)

## Metabolites
(2E)-Hexadecenoyl-CoA; 1-MLCL(0:0/10:0/14:1(9Z)/18:1(9Z)); 1-palmitoylglycerol 3-phosphate; 2-MLCL(10:0/14:1(9Z)/18:1(9Z)/0:0); CDP-DG(10:0/14:1(9Z)); CDP-DG(18:1(9Z)/20:0); CL(10:0/14:1(9Z)/18:1(9Z)/20:0); Coenzyme A; Cytidine monophosphate; Cytidine triphosphate; Glycerol 3-phosphate; Glycerone phosphate; Hydrogen Ion; NADP; NADPH; PA(10:0/14:1(9Z)); PG(16:0/16:0); PGP(16:0/16:0); Palmityl-CoA; Phosphate; Pyrophosphate; Water

## References
PMID 8196651, PMID 7961476, PMID 15210723, PMID 7476212, PMID 8789261, PMID 9169874, PMID 11544256, PMID 8196765, PMID 24374639, PMID 7608137, PMID 1332308, PMID 8972579, PMID 8203164

Pathway: Cardiolipin Biosynthesis CL(10:0/14:1(9Z)/18:1(9Z)/20:0) (SMP0003854, PW004652)